Carbon fixation in photosynthetic organisms in Neobacillus drentensis
Subsystem of 220684.0 (lanl/friendlyNets), a genome-scale metabolic model of Neobacillus drentensis. It holds 3 reactions and 7 genes.
The model file names no subsystems; reactions are grouped by the subsystem or pathway that their identifiers have in BiGG, VMH, KEGG or MetaCyc, so a group may be only a fragment of its pathway.

1. Sedoheptulose 1,7-bisphosphate D-glyceraldehyde-3-phosphate-lyase (rxn01334_c0), EC 4.1.2.-, 4.1.2.13
   Sedoheptulose 1,7-bisphosphate ⇌ D-Erythrose4-phosphate + Glycerone-phosphate  (cytosol)
   Genes: ULT56926.1 or ULT56373.1

2. D-Fructose 6-phosphate:D-glyceraldehyde-3-phosphate glycolaldehyde transferase (rxn00785_c0), EC 2.2.1.1
   D-fructose-6-phosphate + Glyceraldehyde3-phosphate ⇌ D-Xylulose5-phosphate + D-Erythrose4-phosphate  (cytosol)
   Genes: ULT58315.1 or ULT58797.1 or ULT54823.1 or ULT58694.1 or ULT58316.1

3. D-fructose-6-phosphate D-erythrose-4-phosphate-lyase (adding phosphate, acetyl-phosphate-forming) (rxn15060_c0), EC 4.1.2.22
   6-O-phosphonato-beta-D-fructofuranose + Phosphate → H2O + Acetylphosphate + D-Erythrose4-phosphate  (cytosol)

Genes: ULT56926.1, ULT56373.1, ULT58315.1, ULT58797.1, ULT54823.1, ULT58694.1, ULT58316.1